One subsystem of Path2Models BMID000000142722, a genome-scale metabolic model of Escherichia coli UMNK88: 45 reactions and 59 genes.
The model assigns no subsystems; reactions are grouped by the KEGG pathway of their KEGG reaction, so a group may be only a fragment of its pathway. Arrows are two-way because the pipeline did not curate directions.

- D-fructofuranose 1,6-bisphosphate(4-) <-> D-glyceraldehyde 3-phosphate + glycerone phosphate in the intracellular. D-fructose-1,6-bisphosphate D-glyceraldehyde-3-phosphate-lyase (glycerone-phosphate-forming) (EC 4.1.2.13), encoded by UMNK88_2640 or UMNK88_3621.
- H(+) + NADH(2-) + 3-phosphonato-D-glyceroyl phosphate(4-) <-> D-glyceraldehyde 3-phosphate + NAD(+) + phosphate in the intracellular. D-glyceraldehyde-3-phosphate:NAD+ oxidoreductase (phosphorylating) (EC 1.2.1.12, 1.2.1.13, 1.2.1.59), encoded by UMNK88_1816 or UMNK88_2244.
- glycerone phosphate <-> D-glyceraldehyde 3-phosphate in the intracellular. D-glyceraldehyde-3-phosphate aldose-ketose-isomerase (EC 5.3.1.1), encoded by UMNK88_4756.
- H(+) + 3-phosphonato-D-glyceroyl phosphate(4-) + NADPH <-> NADP(+) + D-glyceraldehyde 3-phosphate + phosphate in the intracellular. D-glyceraldehyde-3-phosphate:NADP+ oxidoreductase (phosphorylating) (EC 1.2.1.13, 1.2.1.59), encoded by UMNK88_1816 or UMNK88_2244.
- H(+) + NADPH + acetaldehyde <-> ethanol + NADP(+) in the intracellular. Ethanol:NADP+ oxidoreductase (EC 1.1.1.1, 1.1.1.184, 1.1.1.191, 1.1.1.2, 1.1.1.21, 1.1.1.215, 1.1.1.263, 1.1.1.265, 1.1.1.283, 1.1.1.71, 1.1.1.72, 1.1.1.79, 1.1.1.91), encoded by UMNK88_1560 or UMNK88_1883 or UMNK88_3047 or UMNK88_407 or UMNK88_4375.
- H(+) + NADH(2-) + acetaldehyde <-> ethanol + NAD(+) in the intracellular. ethanol:NAD+ oxidoreductase (EC 1.1.1.1, 1.1.1.6, 1.1.1.71, 1.1.1.78), encoded by UMNK88_1560 or UMNK88_1883 or UMNK88_407 or UMNK88_4375 or UMNK88_3047.
- 2 H(+) + 2 ferrocytochrome c + acetaldehyde <-> 2 ferricytochrome c + ethanol in the intracellular. ethanol:cytochrome c oxidoreductase (EC 1.1.2.8), encoded by UMNK88_1560 or UMNK88_1883 or UMNK88_3047 or UMNK88_407 or UMNK88_4375.
- 2 H(+) + 2 a reduced cytochrome cL + acetaldehyde <-> ethanol + 2 Cytochrome cL in the intracellular. ethanol:cytochrome c oxidoreductase (EC 1.1.2.7), encoded by UMNK88_1560 or UMNK88_1883 or UMNK88_3047 or UMNK88_407 or UMNK88_4375.
- H(+) + NADH(2-) + Enzyme N6-(lipoyl)lysine <-> dihydrolipoylprotein + NAD(+) in the intracellular. enzyme N6-(dihydrolipoyl)lysine:NAD+ oxidoreductase (EC 1.8.1.4), encoded by UMNK88_114 or UMNK88_762 or UMNK88_763 or UMNK88_112 or UMNK88_113.
- dihydrolipoylprotein + acetyl-CoA(4-) <-> CoA + [Dihydrolipoyllysine-residue acetyltransferase] S-acetyldihydrolipoyllysine in the intracellular. acetyl-CoA:enzyme N6-(dihydrolipoyl)lysine S-acetyltransferase (EC 2.3.1.12), encoded by UMNK88_113 or UMNK88_112 or UMNK88_114.
- H(+) + [Dihydrolipoyllysine-residue acetyltransferase] S-acetyldihydrolipoyllysine + Thiamine diphosphate <-> 2-Hydroxyethyl-ThPP + Enzyme N6-(lipoyl)lysine in the intracellular. R03270 (EC 1.2.4.1), encoded by UMNK88_112 or UMNK88_113 or UMNK88_114.
- H(+) + H(+) + pyruvate + Thiamine diphosphate <-> CO(2) + 2-Hydroxyethyl-ThPP in the intracellular. pyruvate:thiamin diphosphate acetaldehydetransferase (decarboxylating) (EC 1.2.4.1, 2.2.1.6, 4.1.1.1), encoded by UMNK88_112 or UMNK88_4479 or UMNK88_4480 or UMNK88_4578 or UMNK88_4579 or UMNK88_76 or UMNK88_77 or UMNK88_113 or UMNK88_114.
- CO(2) + ADP + phosphoenolpyruvate <-> ATP + oxaloacetate in the intracellular. ATP:oxaloacetate carboxy-lyase (transphosphorylating;phosphoenolpyruvate-forming) (EC 4.1.1.49), encoded by UMNK88_4170 or UMNK88_4794.
- H(+) + oxaloacetate + GTP <-> CO(2) + GDP(2-) + phosphoenolpyruvate in the intracellular. GTP:oxaloacetate carboxy-lyase (adding GTP;phosphoenolpyruvate-forming) (EC 4.1.1.32), encoded by UMNK88_4170 or UMNK88_4794.
- H(+) + CO(2) + reduced ferredoxin + acetyl-CoA(4-) <-> CoA + oxidized ferredoxin + pyruvate in the intracellular. pyruvate:ferredoxin 2-oxidoreductase (CoA-acetylating) (EC 1.2.7.-, 1.2.7.1), encoded by UMNK88_1055 or UMNK88_112 or UMNK88_113 or UMNK88_114 or UMNK88_3869 or UMNK88_4789 or UMNK88_863 or UMNK88_1783.
- pyruvate + ATP <-> H(+) + ADP + phosphoenolpyruvate in the intracellular. ATP:pyruvate 2-O-phosphotransferase (EC 2.7.1.40), encoded by UMNK88_2139 or UMNK88_2326 or UMNK88_3168 or UMNK88_2165.
- H2O + phosphoenolpyruvate <-> 2-phospho-D-glycerate in the intracellular. 2-phospho-D-glycerate hydro-lyase (phosphoenolpyruvate-forming) (EC 4.2.1.11), encoded by UMNK88_3462.
- 3-phospho-D-glycerate <-> 2-phospho-D-glycerate in the intracellular. 2-Phospho-D-glycerate 2,3-phosphomutase (EC 5.4.2.1, 5.4.2.4), encoded by UMNK88_4399 or UMNK88_5315 or UMNK88_793.
- H(+) + CO(2) + phosphoenolpyruvate + IDP <-> ITP(3-) + oxaloacetate in the intracellular. ITP:oxaloacetate carboxy-lyase (adding ITP; phosphoenolpyruvate-forming) (EC 4.1.1.32, 4.1.1.49), encoded by UMNK88_4170 or UMNK88_4794.
- H(+) + NADH(2-) + pyruvate <-> (S)-lactate + NAD(+) in the intracellular. (S)-Lactate:NAD+ oxidoreductase (EC 1.1.1.27), encoded by UMNK88_4392.
- H(+) + D-fructofuranose 1,6-bisphosphate(4-) + ADP <-> ATP + beta-D-fructofuranose 6-phosphate(2-) in the intracellular. ATP:D-fructose-6-phosphate 1-phosphotransferase (EC 2.7.1.11), encoded by UMNK88_2187 or UMNK88_4753 or UMNK88_4762 or UMNK88_5178.
- H2O + D-fructofuranose 1,6-bisphosphate(4-) <-> beta-D-fructofuranose 6-phosphate(2-) + phosphate in the intracellular. D-Fructose-1,6-bisphosphate 1-phosphohydrolase (EC 3.1.3.11), encoded by UMNK88_4762 or UMNK88_5178 or UMNK88_2187 or UMNK88_4753.
- beta-D-fructofuranose 6-phosphate(2-) <-> alpha-D-glucose 6-phosphate(2-) in the intracellular. alpha-D-Glucose 6-phosphate ketol-isomerase (EC 5.3.1.9), encoded by UMNK88_4877.
- 2 H(+) + alpha-D-glucose 6-phosphate(2-) + Protein histidine <-> D-glucopyranose + Protein N(pi)-phospho-L-histidine in the intracellular. Protein-N(pai)-phosphohistidine:sugar N(pai)-phosphotransferase (EC 2.7.1.69), encoded by UMNK88_1371 or UMNK88_2080 or UMNK88_3019.
- 2 H(+) + arbutin 6-phosphate + Protein histidine <-> hydroquinone O-beta-D-glucopyranoside + Protein N(pi)-phospho-L-histidine in the intracellular. Protein-N(pai)-phosphohistidine:sugar N(pai)-phosphotransferase (EC 2.7.1.69), encoded by UMNK88_3019 or UMNK88_3388 or UMNK88_4493.
- 2 H(+) + salicin-6-phosphate + Protein histidine <-> salicin + Protein N(pi)-phospho-L-histidine in the intracellular. Protein-N(pai)-phosphohistidine:sugar N(pai)-phosphotransferase (EC 2.7.1.69), encoded by UMNK88_3019 or UMNK88_3388.
- alpha-D-glucose 6-phosphate(2-) <-> alpha-D-glucose 1-phosphate(2-) in the intracellular. alpha-D-Glucose 1-phosphate 1,6-phosphomutase (EC 5.4.2.10, 5.4.2.2, 5.4.2.5, 5.4.2.6, 5.4.2.8), encoded by UMNK88_725.
- H2O + alpha-D-glucose 1-phosphate(2-) <-> phosphate + alpha-D-glucose in the intracellular. alpha-D-glucose-1-phosphate phosphohydrolase (EC 3.1.3.10), encoded by UMNK88_1157.
- beta-D-glucose <-> alpha-D-glucose in the intracellular. D-glucose 1-epimerase (EC 5.1.3.3), encoded by UMNK88_795.
- H(+) + alpha-D-glucose 6-phosphate(2-) + ADP <-> ATP + alpha-D-glucose in the intracellular. ATP:alpha-D-glucose 6-phosphotransferase (EC 2.7.1.1, 2.7.1.2), encoded by UMNK88_2988.
- H2O + alpha-D-glucose 6-phosphate(2-) <-> phosphate + alpha-D-glucose in the intracellular. alpha-D-Glucose 6-phosphate phosphohydrolase (EC 3.1.3.9), encoded by UMNK88_2988.
- an oligophosphate + alpha-D-glucose <-> an oligophosphate + alpha-D-glucose 6-phosphate(2-) in the intracellular. Polyphosphate:D-glucose 6-phosphotransferase (EC 2.7.1.63), encoded by UMNK88_2988.
- beta-D-glucose + an oligophosphate <-> an oligophosphate + beta-D-glucose 6-phosphate(2-) in the intracellular. Polyphosphate:D-glucose 6-phosphotransferase (EC 2.7.1.63), encoded by UMNK88_2988.
- beta-D-fructofuranose 6-phosphate(2-) <-> beta-D-glucose 6-phosphate(2-) in the intracellular. D-glucose-6-phosphate aldose-ketose-isomerase (EC 5.3.1.9), encoded by UMNK88_4877.
- H(+) + beta-D-glucose 6-phosphate(2-) + ADP <-> beta-D-glucose + ATP in the intracellular. ATP:beta-D-glucose 6-phosphotransferase (EC 2.7.1.1, 2.7.1.2), encoded by UMNK88_2988.
- H(+) + AMP + beta-D-glucose 6-phosphate(2-) <-> beta-D-glucose + ADP in the intracellular. ADP:D-glucose 6-phosphotransferase (EC 2.7.1.147), encoded by UMNK88_2988.
- alpha-D-glucose 6-phosphate(2-) <-> beta-D-glucose 6-phosphate(2-) in the intracellular. alpha-D-Glucose 6-phosphate ketol-isomerase (EC 5.1.3.15, 5.3.1.9), encoded by UMNK88_4877 or UMNK88_2245.
- H2O + arbutin 6-phosphate <-> hydroquinone + beta-D-glucose 6-phosphate(2-) in the intracellular. Arbutin 6-phosphate glucohydrolase (EC 3.2.1.86), encoded by UMNK88_1954 or UMNK88_2198 or UMNK88_3389 or UMNK88_3595 or UMNK88_4530.
- H2O + salicin-6-phosphate <-> salicyl alcohol + beta-D-glucose 6-phosphate(2-) in the intracellular. Salicin 6-phosphate glucohydrolase (EC 3.2.1.86), encoded by UMNK88_1954 or UMNK88_2198 or UMNK88_3389 or UMNK88_3595 or UMNK88_4530.
- H(+) + AMP + alpha-D-glucose 6-phosphate(2-) <-> ADP + alpha-D-glucose in the intracellular. ADP:D-glucose 6-phosphotransferase (EC 2.7.1.147), encoded by UMNK88_2988.
- alpha-D-glucose 1,6-bisphosphate(4-) + alpha-D-glucose <-> 2 alpha-D-glucose 1-phosphate(2-) in the intracellular. D-Glucose-1-phosphate:D-glucose-1-phosphate 6-phosphotransferase (EC 2.7.1.41), encoded by UMNK88_1157.
- H(+) + AMP + D-fructofuranose 1,6-bisphosphate(4-) <-> ADP + beta-D-fructofuranose 6-phosphate(2-) in the intracellular. ADP:D-fructose-6-phosphate 1-phosphotransferase (EC 2.7.1.146), encoded by UMNK88_2187 or UMNK88_4753 or UMNK88_4762 or UMNK88_5178.
- 3-phosphonato-D-glyceroyl phosphate(4-) + ADP <-> 3-phospho-D-glycerate + ATP in the intracellular. ATP:3-phospho-D-glycerate 1-phosphotransferase (EC 2.7.2.3), encoded by UMNK88_3622.
- diphosphate(3-) + AMP + acetyl-CoA(4-) <-> CoA + acetate + ATP in the intracellular. Acetate:CoA ligase (AMP-forming) (EC 6.2.1.1), encoded by UMNK88_4930.
- CoA + acetate + ATP <-> acetyl-CoA(4-) + ADP + phosphate in the intracellular. Acetate:CoA ligase (ADP-forming) (EC 6.2.1.13), encoded by UMNK88_4930.

Subsystem: Glycolysis / Gluconeogenesis